One subsystem of AGORA2 Enterococcus pallens DSM 15690, a genome-scale metabolic model of Enterococcus pallens DSM 15690, version 2.01: 5 reactions and 5 genes.

1. Acetyl-L,L-diaminopimelate aminotransferase, EC 2.6.1.-
   2-Oxoglutarate + N6-Acetyl-LL-2,6-diaminoheptanedioate <-> N Acetyl L 2 amino 6 oxopimelate + L-glutamate  (cytosol)
   Genes: RV10_RS06105

2. N-acetyl-L,L-diaminopimelate deacetylase irreversible
   Water + N6-Acetyl-LL-2,6-diaminoheptanedioate -> LL-2,6-Diaminoheptanedioate + Acetate  (cytosol)
   Genes: RV10_RS20455 or RV10_RS18480

3. diaminopimelate epimerase, EC 5.1.1.7
   LL-2,6-Diaminoheptanedioate <-> meso-2,6-Diaminoheptanedioate  (cytosol)
   Genes: RV10_RS20445

4. diaminopimelate decarboxylase, EC 4.1.1.20
   meso-2,6-Diaminoheptanedioate + proton -> Carbon dioxide + L-lysine  (cytosol)
   Genes: RV10_RS20450

5. L-2-Amino-6-oxopimelate conversion to 2,3,4,5-Tetrahydrodipicolinate (spontaneous)
   L-2-Amino-6-oxopimelate -> Water + proton + 2,3,4,5-Tetrahydrodipicolinate  (cytosol)

Subsystem: Lysine metabolism